De Novo Triacylglycerol Biosynthesis TG(18:2(9Z,12Z)/20:4(5Z,8Z,11Z,14Z)/22:2(13Z,16Z)) (SMP0090809, PW091829)

Organism: Rattus norvegicus
Category: Metabolic

Summary
A triglyceride (TG, triacylglycerol, TAG, or triacylglyceride) is an ester derived from glycerol and three fatty acids. Triglycerides are the main constituents of body fat in humans and other animals, as well as vegetable fat. They are also present in the blood to enable the bidirectional transference of adipose fat and blood glucose from the liver, and are a major component of human skin oils (Wikipedia). De novo biosynthesis of triglycerides is also known as the phosphatidic acid pathway, and it is mainly associated with the liver and adipose tissue. All membrane-localized enzymes are coloured dark green in the image. First, dihydroxyacetone phosphate (or glycerone phosphate) from glycolysis is used by the cytosolic enzyme glycerol-3-phosphate dehydrogenase [NAD(+)] to synthesize sn-glycerol 3-phosphate. Second, the mitochondrial outer membrane enzyme glycerol-3-phosphate acyltransferase esterifies an acyl-group to the sn-1 position of sn-glycerol 3-phosphate to form 1-acyl-sn-glycerol 3-phosphate (lysophosphatidic acid or LPA). The next three steps are localized to the endoplasmic reticulum membrane. The enzyme 1-acyl-sn-glycerol-3-phosphate acyltransferase converts LPA into phosphatidic acid (1,2-diacyl-sn-glycerol 3-phosphate) by esterifying an acyl-group to the sn-2 position of the glycerol backbone. Next, magnesium-dependent phosphatidate phosphatase catalyzes the conversion of phosphatidic acid into diacylglycerol. Last, the enzyme diacylglycerol O-acyltransferase synthesizes triacylglycerol from diacylglycerol and a fatty acyl-CoA.

Proteins
Glycerol-3-phosphate dehydrogenase [NAD(+)] (Gpd1l, D3ZAP9); Glycerol-3-phosphate acyltransferase 2, mitochondrial (Gpat2, D3ZI76); 1-acylglycerol-3-phosphate O-acyltransferase 1; Lipin 2; Diacylglycerol O-acyltransferase 1 (Dgat1, Q9ERM3)

Metabolites
Arachidonyl-CoA; Coenzyme A; DG(18:2(9Z,12Z)/20:4(5Z,8Z,11Z,14Z)/0:0); Dihydroxyacetone phosphate; Docosadienoyl-CoA; Glycerol 3-phosphate; Hydrogen Ion; LPA(18:2(9Z,12Z)/0:0); Linoleoyl-CoA; NAD; NADH; PA(18:2(9Z,12Z)/20:4(5Z,8Z,11Z,14Z)); Phosphate; TG(18:2(9Z,12Z)/20:4(5Z,8Z,11Z,14Z)/22:2(13Z,16Z)); Water

Steps
1. NADH + Dihydroxyacetone phosphate + Hydrogen Ion => NAD + Glycerol 3-phosphate; enzyme: Glycerol-3-phosphate dehydrogenase [NAD(+)], cytoplasmic (Gpd1l)
2. Linoleoyl-CoA + Glycerol 3-phosphate => Coenzyme A + LPA(18:2(9Z,12Z)/0:0); enzyme: Glycerol-3-phosphate acyltransferase 2, mitochondrial (Gpat2)
3. Transport: LPA(18:2(9Z,12Z)/0:0) [Mitochondrial Outer Membrane] => LPA(18:2(9Z,12Z)/0:0) [Endoplasmic Reticulum Membrane]
4. Arachidonyl-CoA + LPA(18:2(9Z,12Z)/0:0) => Coenzyme A + PA(18:2(9Z,12Z)/20:4(5Z,8Z,11Z,14Z)); enzyme: 1-acylglycerol-3-phosphate O-acyltransferase 1
5. Water + PA(18:2(9Z,12Z)/20:4(5Z,8Z,11Z,14Z)) => DG(18:2(9Z,12Z)/20:4(5Z,8Z,11Z,14Z)/0:0) + Phosphate; enzyme: Lipin 2
6. DG(18:2(9Z,12Z)/20:4(5Z,8Z,11Z,14Z)/0:0) + Docosadienoyl-CoA => Coenzyme A + TG(18:2(9Z,12Z)/20:4(5Z,8Z,11Z,14Z)/22:2(13Z,16Z)); enzyme: Diacylglycerol O-acyltransferase (Dgat1)

Linked pathways
Glycolysis via Dihydroxyacetone phosphate